Protein export - Clostridium sp. MD294
KEGG pathway clod03060
Organism: Clostridium sp. MD294 (Prokaryotes > Bacteria > Clostridia > Clostridium)
The steps and any description are KEGG's general ones. This genome's genes are matched to them by orthology.
Only part of this genome's gene assignments is listed here.
Class: Genetic Information Processing > Folding, sorting and degradation

[Genes]
  secA (C820_000878): (GenBank) Protein translocase subunit SecA [K03070; EC 7.4.2.8]
  secE (C820_001168): preprotein translocase subunit SecE [K03073]
  secF (C820_001379): preprotein translocase subunit SecF [K03074]
  secY (C820_001714): preprotein translocase subunit SecY [K03076]
  spsB (C820_000509): (GenBank) Signal peptidase IB [K03100; EC 3.4.21.89]
  sipS_1 (C820_001087): (GenBank) Signal peptidase I S [K03100; EC 3.4.21.89]
  sipS_2 (C820_001364): (GenBank) Signal peptidase I S [K03100; EC 3.4.21.89]
  lspA_1 (C820_000150): (GenBank) Lipoprotein signal peptidase [K03101; EC 3.4.23.36]
  lspA_2 (C820_000175): (GenBank) Lipoprotein signal peptidase [K03101; EC 3.4.23.36]
  ffh (C820_000140): (GenBank) Signal recognition particle protein [K03106; EC 3.6.5.4]
  ftsY (C820_000145): fused signal recognition particle receptor [K03110]
  yidC (C820_000686): YidC/Oxa1 family membrane protein insertase [K03217]
